De Novo Triacylglycerol Biosynthesis TG(21:0/14:0/22:0) (SMP0101033, PW102073)

Organism: Mus musculus
Category: Metabolic

Summary
A triglyceride (TG, triacylglycerol, TAG, or triacylglyceride) is an ester derived from glycerol and three fatty acids. Triglycerides are the main constituents of body fat in humans and other animals, as well as vegetable fat. They are also present in the blood to enable the bidirectional transference of adipose fat and blood glucose from the liver, and are a major component of human skin oils (Wikipedia). De novo biosynthesis of triglycerides is also known as the phosphatidic acid pathway, and it is mainly associated with the liver and adipose tissue. All membrane-localized enzymes are coloured dark green in the image. First, dihydroxyacetone phosphate (or glycerone phosphate) from glycolysis is used by the cytosolic enzyme glycerol-3-phosphate dehydrogenase [NAD(+)] to synthesize sn-glycerol 3-phosphate. Second, the mitochondrial outer membrane enzyme glycerol-3-phosphate acyltransferase esterifies an acyl-group to the sn-1 position of sn-glycerol 3-phosphate to form 1-acyl-sn-glycerol 3-phosphate (lysophosphatidic acid or LPA). The next three steps are localized to the endoplasmic reticulum membrane. The enzyme 1-acyl-sn-glycerol-3-phosphate acyltransferase converts LPA into phosphatidic acid (1,2-diacyl-sn-glycerol 3-phosphate) by esterifying an acyl-group to the sn-2 position of the glycerol backbone. Next, magnesium-dependent phosphatidate phosphatase catalyzes the conversion of phosphatidic acid into diacylglycerol. Last, the enzyme diacylglycerol O-acyltransferase synthesizes triacylglycerol from diacylglycerol and a fatty acyl-CoA.

Proteins
Diacylglycerol O-acyltransferase 1 (Dgat1, Q9Z2A7); Glycerol-3-phosphate acyltransferase 1, mitochondrial (Gpam, Q61586); Phosphatidate phosphatase LPIN1 (Lpin1, Q91ZP3); 1-acyl-sn-glycerol-3-phosphate acyltransferase beta (Agpat2, Q8K3K7); Glycerol-3-phosphate dehydrogenase [NAD(+)], cytoplasmic (Gpd1, P13707)

Metabolites
Coenzyme A; DG(21:0/14:0/0:0); Dihydroxyacetone phosphate; Docosanoyl-CoA; Glycerol 3-phosphate; Heneicosanoyl-CoA; Hydrogen Ion; LPA(21:0/0:0); NAD; NADH; PA(21:0/14:0); Phosphate; TG(21:0/14:0/22:0); Tetradecanoyl-CoA; Water

Steps
1. NADH + Dihydroxyacetone phosphate + Hydrogen Ion => NAD + Glycerol 3-phosphate; catalysed by Glycerol-3-phosphate dehydrogenase [NAD(+)], cytoplasmic (Gpd1)
2. Heneicosanoyl-CoA + Glycerol 3-phosphate => Coenzyme A + LPA(21:0/0:0); catalysed by Glycerol-3-phosphate acyltransferase 1, mitochondrial (Gpam)
3. Transport: LPA(21:0/0:0) [Mitochondrial Outer Membrane] => LPA(21:0/0:0) [Endoplasmic Reticulum Membrane]
4. LPA(21:0/0:0) + Tetradecanoyl-CoA => Coenzyme A + PA(21:0/14:0); catalysed by 1-acyl-sn-glycerol-3-phosphate acyltransferase beta (Agpat2)
5. Water + PA(21:0/14:0) => DG(21:0/14:0/0:0) + Phosphate; catalysed by Phosphatidate phosphatase LPIN1 (Lpin1)
6. DG(21:0/14:0/0:0) + Docosanoyl-CoA => Coenzyme A + TG(21:0/14:0/22:0); catalysed by Diacylglycerol O-acyltransferase 1 (Dgat1)

Linked pathways
Glycolysis via Dihydroxyacetone phosphate